One subsystem of L_lactis_NZ9000 (DriesClose/Validation-PaRMMoSaHN), a genome-scale metabolic model of an organism or community that the file does not name: 3 reactions and 4 genes.

1. Acetyl-CoA carbon-dioxide ligase, EC 2.1.3.15
   Acetyl-CoA + carboxybiotin -> Malonyl-CoA + BIOT  (cytosol)
   Genes: KDHFCO_09220 and KDHFCO_09225

2. biotin-carboxyl-carrier-protein:carbon-dioxide ligase (ADP-forming), EC 6.3.4.14
   ATP + H2CO3 + Holo-[carboxylase] -> Phosphate + H+ + ADP + Carboxybiotin-carboxyl-carrier protein  (cytosol)
   Genes: KDHFCO_03370 or KDHFCO_09230

3. Acetyl-CoA:carbon-dioxide ligase (ADP-forming), EC 2.1.3.15
   Acetyl-CoA + Carboxybiotin-carboxyl-carrier protein -> Malonyl-CoA + Holo-[carboxylase]  (cytosol)
   Genes: KDHFCO_09220 and KDHFCO_09225

Subsystem: glyoxylate assimilation